SRR9206446.asm1 (Gibbons-Lab/2021_microbiome_course_data): Polyprenyl Metabolism
Organism: an organism or community that the file does not name
8 reactions and 4 genes.
The model file names no subsystems; reactions are grouped by the subsystem or pathway that their identifiers have in BiGG, VMH, KEGG or MetaCyc, so a group may be only a fragment of its pathway.

- 2-C-methyl-D-erythritol 2,4-cyclodiphosphate + 2 Reduced ferredoxin → 2 Oxidized ferredoxin + H2O + Hmbpp c in the cytosol. HMEDS, encoded by k141_18_2.
- 2 H+ + Hmbpp c + NADH → H2O + Isopentenyl diphosphate + NAD+ in the cytosol. HMEDR, encoded by k141_83_73.
- Farnesyl diphosphate + 7 Isopentenyl diphosphate → (E,E,E,E,E,E,E,Z,Z) Decaprenyl diphosphate + 7 Diphosphate in the cytosol. DCPDPS, no gene assigned. MetaNetX MNXR97190.
- (E,E,E,E,E,E,E,Z,Z) Decaprenyl diphosphate + Isopentenyl diphosphate + H+ → Diphosphate + Undecaprenyl diphosphate in the cytosol. UDPDPS2, encoded by k141_112_26. MetaNetX MNXR105053.
- Farnesyl diphosphate + 7 Isopentenyl diphosphate → All trans Decaprenyl diphosphate + 7 Diphosphate in the cytosol. Decaprenyl synthase (EC 2.5.1.91), encoded by k141_112_26 or k141_27_6. Rhea 27802, 27803; KEGG R09249; MetaNetX MNXR97778.
- All trans Decaprenyl diphosphate + Isopentenyl diphosphate + H+ → Diphosphate + Undecaprenyl diphosphate in the cytosol. Undecaprenyl-diphosphate synthase, encoded by k141_112_26. MetaNetX MNXR105052.
- Geranylgeranyl diphosphate + 7 Isopentenyl diphosphate + H+ → 7 Diphosphate + Undecaprenyl diphosphate in the cytosol. IPDPUDCT, encoded by k141_112_26.
- 2-C-methyl-D-erythritol 2,4-cyclodiphosphate + H+ → 1-hydroxy-2-methyl-2-(E)-butenyl 4-diphosphate + H2O in the cytosol. 2C-methyl-D-erythritol 2,4 cyclodiphosphate dehydratase, encoded by k141_18_2. MetaNetX MNXR101447.

Genes: k141_112_26, k141_27_6, k141_83_73, k141_18_2